# Lipoic acid metabolism - Bacillus sp. A260
KEGG pathway baaz00785
Organism: Bacillus sp. A260 (Prokaryotes > Bacteria > Bacilli > Bacillus)
Genes are placed on KEGG's reference pathway by orthology. The organism may not use every step.
Only part of this genome's gene assignments is listed here.
Class: Metabolism > Metabolism of cofactors and vitamins

[Pyruvate oxidation, pyruvate => acetyl-CoA (module M00307, complete in this genome)]
Step 1: Pyruvate + Thiamin diphosphate => 2-(alpha-Hydroxyethyl)thiamine diphosphate. Pyruvate + Thiamin diphosphate <=> 2-(alpha-Hydroxyethyl)thiamine diphosphate + CO2 (R00014, EC 1.2.4.1). Catalysed by pyruvate dehydrogenase E1 component subunit alpha: pdhA (GD442_19130); pyruvate dehydrogenase E1 component subunit beta: pdhB (GD442_19125).
Step 2: 2-(alpha-Hydroxyethyl)thiamine diphosphate + Enzyme N6-(lipoyl)lysine <=> [Dihydrolipoyllysine-residue acetyltransferase] S-acetyldihydrolipoyllysine + Thiamin diphosphate (R03270, EC 1.2.4.1). Catalysed by pyruvate dehydrogenase E1 component subunit alpha: pdhA; pyruvate dehydrogenase E1 component subunit beta: pdhB.
Step 3: [Dihydrolipoyllysine-residue acetyltransferase] S-acetyldihydrolipoyllysine => Acetyl-CoA + Enzyme N6-(dihydrolipoyl)lysine. Acetyl-CoA + Enzyme N6-(dihydrolipoyl)lysine <=> CoA + [Dihydrolipoyllysine-residue acetyltransferase] S-acetyldihydrolipoyllysine (R02569, EC 2.3.1.12). Catalysed by pyruvate dehydrogenase E2 component (dihydrolipoyllysine-residue acetyltransferase): pdhC (GD442_19120).
- Alternative to steps 1-3: Pyruvate => Acetyl-CoA. Pyruvate + CoA + NAD+ <=> Acetyl-CoA + CO2 + NADH + H+ (R00209, EC 1.2.1.104). Catalysed by pyruvate dehydrogenase E1 component subunit alpha: pdhA; pyruvate dehydrogenase E1 component subunit beta: pdhB; dihydrolipoyl dehydrogenase: lpdA (GD442_12980), lpdA (GD442_19115), lpdA (GD442_20100); pyruvate dehydrogenase E2 component (dihydrolipoyllysine-residue acetyltransferase): pdhC.
Step 4: Enzyme N6-(dihydrolipoyl)lysine <=> Enzyme N6-(lipoyl)lysine. Enzyme N6-(dihydrolipoyl)lysine + NAD+ <=> Enzyme N6-(lipoyl)lysine + NADH + H+ (R07618, EC 1.8.1.4). Catalysed by dihydrolipoyl dehydrogenase: lpdA.

[Glycine cleavage system (module M00621, partly present)]
Step 1: Glycine + Lipoylprotein => [Protein]-S8-aminomethyldihydrolipoyllysine + CO2. Reaction R03425.
Step 2: [Protein]-S8-aminomethyldihydrolipoyllysine + Tetrahydrofolate <=> Dihydrolipoylprotein + 5,10-Methylenetetrahydrofolate + Ammonia (R04125, EC 2.1.2.10). Catalysed by glycine cleavage system T protein (aminomethyltransferase): gcvT (GD442_20425).
Step 3: Dihydrolipoylprotein <=> Lipoylprotein. Dihydrolipoylprotein + NAD+ <=> Lipoylprotein + NADH + H+ (R03815, EC 1.8.1.4). Catalysed by dihydrolipoyl dehydrogenase: lpdA.
Step 4: From the substrate of step 2: Glycine + Tetrahydrofolate => Ammonia + 5,10-Methylenetetrahydrofolate. Glycine + Tetrahydrofolate + NAD+ <=> 5,10-Methylenetetrahydrofolate + Ammonia + CO2 + NADH + H+ (R01221, EC 1.4.1.27). Catalysed by dihydrolipoyl dehydrogenase: lpdA; glycine cleavage system T protein (aminomethyltransferase): gcvT; glycine cleavage system H protein: gcvH (GD442_24510).

[Lipoic acid biosynthesis, plants and bacteria, octanoyl-ACP => dihydrolipoyl-E2/H (module M00881, partly present)]
Step 1: Octanoyl-[acp] => [Lipoyl-carrier protein E2]-N6-octanoyl-L-lysine. Reaction R12427.
Step 2: [Lipoyl-carrier protein E2]-N6-octanoyl-L-lysine => Enzyme N6-(dihydrolipoyl)lysine. [Lipoyl-carrier protein E2]-N6-octanoyl-L-lysine + [Fe-S] cluster scaffold protein carrying a [4Fe-4S]2+ cluster + 2 S-Adenosyl-L-methionine + 2 Reduced [2Fe-2S] ferredoxin + 8 H+ <=> Enzyme N6-(dihydrolipoyl)lysine + [Fe-S] cluster scaffold protein + 2 Hydrogen sulfide + 4 Fe2+ + 2 L-Methionine + 2 5'-Deoxyadenosine + 2 Oxidized [2Fe-2S] ferredoxin (R12423, EC 2.8.1.8). Catalysed by lipoyl synthase: lipA (GD442_24425).
Step 3: From the substrate of step 1: Octanoyl-[acp] => [Glycine cleavage system H]-N6-octanoyl-L-lysine. Reaction R12428.
Step 4: [Glycine cleavage system H]-N6-octanoyl-L-lysine => Dihydrolipoylprotein. [Glycine cleavage system H]-N6-octanoyl-L-lysine + [Fe-S] cluster scaffold protein carrying a [4Fe-4S]2+ cluster + 2 S-Adenosyl-L-methionine + 2 Reduced [2Fe-2S] ferredoxin + 8 H+ <=> Dihydrolipoylprotein + [Fe-S] cluster scaffold protein + 2 Hydrogen sulfide + 4 Fe2+ + 2 L-Methionine + 2 5'-Deoxyadenosine + 2 Oxidized [2Fe-2S] ferredoxin (R12424, EC 2.8.1.8). Catalysed by lipoyl synthase: lipA.

[Further reactions]
- 2-Oxoglutarate + Thiamin diphosphate => 3-Carboxy-1-hydroxypropyl-ThPP. 2-Oxoglutarate + Thiamin diphosphate <=> 3-Carboxy-1-hydroxypropyl-ThPP + CO2 (R00621, EC 1.2.4.2). Catalysed by 2-oxoglutarate dehydrogenase E1 component: odhA (GD442_06190).
- 3-Carboxy-1-hydroxypropyl-ThPP + Enzyme N6-(lipoyl)lysine <=> [Dihydrolipoyllysine-residue succinyltransferase] S-succinyldihydrolipoyllysine + Thiamin diphosphate (R03316, EC 1.2.4.2). Catalysed by 2-oxoglutarate dehydrogenase E1 component: odhA.
- Links Thiamin diphosphate + 3-Methyl-2-oxobutanoic acid and 2-Methyl-1-hydroxypropyl-ThPP. 3-Methyl-2-oxobutanoic acid + Thiamin diphosphate <=> 2-Methyl-1-hydroxypropyl-ThPP + CO2 (R07599, EC 1.2.4.4). Catalysed by 2-oxoisovalerate dehydrogenase E1 component subunit alpha: bfmBAA (GD442_20095); 2-oxoisovalerate dehydrogenase E1 component subunit beta: bfmBAB (GD442_20090).
- Links 2-Methyl-1-hydroxypropyl-ThPP + Enzyme N6-(lipoyl)lysine and Thiamin diphosphate + [Dihydrolipoyllysine-residue (2-methylpropanoyl)transferase] S-(2-methylpropanoyl)dihydrolipoyllysine. 2-Methyl-1-hydroxypropyl-ThPP + Enzyme N6-(lipoyl)lysine <=> [Dihydrolipoyllysine-residue (2-methylpropanoyl)transferase] S-(2-methylpropanoyl)dihydrolipoyllysine + Thiamin diphosphate (R07600, EC 1.2.4.4). Catalysed by 2-oxoisovalerate dehydrogenase E1 component subunit alpha: bfmBAA; 2-oxoisovalerate dehydrogenase E1 component subunit beta: bfmBAB.
- Links Thiamin diphosphate + 4-Methyl-2-oxopentanoate and 3-Methyl-1-hydroxybutyl-ThPP. 4-Methyl-2-oxopentanoate + Thiamin diphosphate <=> 3-Methyl-1-hydroxybutyl-ThPP + CO2 (R07601, EC 1.2.4.4). Catalysed by 2-oxoisovalerate dehydrogenase E1 component subunit alpha: bfmBAA; 2-oxoisovalerate dehydrogenase E1 component subunit beta: bfmBAB.
- Links 3-Methyl-1-hydroxybutyl-ThPP + Enzyme N6-(lipoyl)lysine and Thiamin diphosphate + [Dihydrolipoyllysine-residue (2-methylpropanoyl)transferase] S-(3-methylbutanoyl)dihydrolipoyllysine. 3-Methyl-1-hydroxybutyl-ThPP + Enzyme N6-(lipoyl)lysine <=> [Dihydrolipoyllysine-residue (2-methylpropanoyl)transferase] S-(3-methylbutanoyl)dihydrolipoyllysine + Thiamin diphosphate (R07602, EC 1.2.4.4). Catalysed by 2-oxoisovalerate dehydrogenase E1 component subunit alpha: bfmBAA; 2-oxoisovalerate dehydrogenase E1 component subunit beta: bfmBAB.
- Links Thiamin diphosphate + (S)-3-Methyl-2-oxopentanoic acid and 2-Methyl-1-hydroxybutyl-ThPP. (S)-3-Methyl-2-oxopentanoic acid + Thiamin diphosphate <=> 2-Methyl-1-hydroxybutyl-ThPP + CO2 (R07603, EC 1.2.4.4). Catalysed by 2-oxoisovalerate dehydrogenase E1 component subunit alpha: bfmBAA; 2-oxoisovalerate dehydrogenase E1 component subunit beta: bfmBAB.
- Links 2-Methyl-1-hydroxybutyl-ThPP + Enzyme N6-(lipoyl)lysine and Thiamin diphosphate + [Dihydrolipoyllysine-residue (2-methylpropanoyl)transferase] S-(2-methylbutanoyl)dihydrolipoyllysine. 2-Methyl-1-hydroxybutyl-ThPP + Enzyme N6-(lipoyl)lysine <=> [Dihydrolipoyllysine-residue (2-methylpropanoyl)transferase] S-(2-methylbutanoyl)dihydrolipoyllysine + Thiamin diphosphate (R07604, EC 1.2.4.4). Catalysed by 2-oxoisovalerate dehydrogenase E1 component subunit alpha: bfmBAA; 2-oxoisovalerate dehydrogenase E1 component subunit beta: bfmBAB.
- [Dihydrolipoyllysine-residue succinyltransferase] S-glutaryldihydrolipoyllysine => Enzyme N6-(dihydrolipoyl)lysine + Glutaryl-CoA. Glutaryl-CoA + Enzyme N6-(dihydrolipoyl)lysine <=> CoA + [Dihydrolipoyllysine-residue succinyltransferase] S-glutaryldihydrolipoyllysine (R02571, EC 2.3.1.61). Catalysed by 2-oxoglutarate dehydrogenase E2 component (dihydrolipoamide succinyltransferase): odhB (GD442_06185).
- [Dihydrolipoyllysine-residue succinyltransferase] S-succinyldihydrolipoyllysine => Succinyl-CoA + Enzyme N6-(dihydrolipoyl)lysine. Succinyl-CoA + Enzyme N6-(dihydrolipoyl)lysine <=> CoA + [Dihydrolipoyllysine-residue succinyltransferase] S-succinyldihydrolipoyllysine (R02570, EC 2.3.1.61). Catalysed by 2-oxoglutarate dehydrogenase E2 component (dihydrolipoamide succinyltransferase): odhB.

[Modules complete in this genome]
- Pyruvate oxidation, pyruvate => acetyl-CoA (M00307)
- Lipoic acid biosynthesis, animals and bacteria, octanoyl-ACP => dihydrolipoyl-H => dihydrolipoyl-E2 (M00883)
